A KEGG organism pathway
Organism: Thalassospira sp. B30-1 (Prokaryotes > Bacteria > Alphaproteobacteria > Thalassospira)
Derived from the reference map by orthology, which does not show that the pathway is active here.
Only part of this genome's gene assignments is listed here.

Reaction sequence 1 (genes listed for only part of it)
Step 1: Glycine + NAD+ => ADP-5-ethyl-4-methylthiazole-2-carboxylate. Reaction R12026.
Step 2: ADP-5-ethyl-4-methylthiazole-2-carboxylate => 2-(2-Carboxy-4-methylthiazol-5-yl)ethyl phosphate. Reaction R10711.
Step 3: New starting compound: Aminoimidazole ribotide => 4-Amino-2-methyl-5-(phosphooxymethyl)pyrimidine. Aminoimidazole ribotide + S-Adenosyl-L-methionine <=> 4-Amino-2-methyl-5-(phosphooxymethyl)pyrimidine + 5'-Deoxyadenosine + L-Methionine + Formate + CO (R03472, EC 4.1.99.17). Catalysed by phosphomethylpyrimidine synthase: thiC (IT971_01230).
Step 4: 4-Amino-2-methyl-5-(phosphooxymethyl)pyrimidine => 4-Amino-5-hydroxymethyl-2-methylpyrimidine diphosphate. ATP + 4-Amino-2-methyl-5-(phosphooxymethyl)pyrimidine <=> ADP + 4-Amino-5-hydroxymethyl-2-methylpyrimidine diphosphate (R04509, EC 2.7.4.7). Catalysed by hydroxymethylpyrimidine/phosphomethylpyrimidine kinase: thiD (IT971_06985).
Step 5: 4-Amino-5-hydroxymethyl-2-methylpyrimidine diphosphate + 2-(2-Carboxy-4-methylthiazol-5-yl)ethyl phosphate => Thiamin monophosphate. Reaction R10712.
Step 6: Thiamin monophosphate => Thiamin diphosphate. ATP + Thiamin monophosphate <=> ADP + Thiamin diphosphate (R00617, EC 2.7.4.16). Catalysed by thiamine-monophosphate kinase: thiL (IT971_10610).

Further reactions
* 1-Deoxy-D-xylulose 5-phosphate + Iminoglycine + Thiocarboxy-[sulfur-carrier protein] => 2-[(2R,5Z)-2-Carboxy-4-methylthiazol-5(2H)-ylidene]ethyl phosphate. 1-Deoxy-D-xylulose 5-phosphate + Iminoglycine + Thiocarboxy-[sulfur-carrier protein] <=> 2-[(2R,5Z)-2-Carboxy-4-methylthiazol-5(2H)-ylidene]ethyl phosphate + Sulfur-carrier protein + 2 H2O (R10247, EC 2.8.1.10). Catalysed by thiazole synthase: thiS (IT971_12665).
* Thiamin monophosphate => Thiamine. Thiamin monophosphate + H2O <=> Thiamine + Orthophosphate (R02135, EC 3.1.3.1). Catalysed by alkaline phosphatase: IT971_15760.
* 4-Amino-5-hydroxymethyl-2-methylpyrimidine => 4-Amino-2-methyl-5-(phosphooxymethyl)pyrimidine. ATP + 4-Amino-5-hydroxymethyl-2-methylpyrimidine <=> ADP + 4-Amino-2-methyl-5-(phosphooxymethyl)pyrimidine (R03471, EC 2.7.1.49). Catalysed by hydroxymethylpyrimidine/phosphomethylpyrimidine kinase: thiD.
* Thiamin diphosphate => Thiamin triphosphate. Thiamin diphosphate + ADP <=> Thiamin triphosphate + AMP (R11319, EC 2.7.4.3). Catalysed by adenylate kinase: IT971_05885.

The pathway described above: Thiamine metabolism - Thalassospira sp. B30-1
KEGG pathway thad00730
Class: Metabolism > Metabolism of cofactors and vitamins
